Carbon fixation in photosynthetic organisms in Saccharomyces cerevisiae S288C
Subsystem of Saccharomyces cerevisiae S288C_GCF_000146045.2.seed (wupeng1998/PEAR), a genome-scale metabolic model of Saccharomyces cerevisiae S288C. It holds 3 reactions and 4 genes.
The model file names no subsystems; reactions are grouped by the subsystem or pathway that their identifiers have in BiGG, VMH, KEGG or MetaCyc, so a group may be only a fragment of its pathway.

1. Sedoheptulose 1,7-bisphosphate D-glyceraldehyde-3-phosphate-lyase, EC 4.1.2.-, 4.1.2.13
   Sedoheptulose 1,7-bisphosphate <-> Glycerone-phosphate + D-Erythrose4-phosphate  (cytosol)
   Genes: NP_012863.1

2. D-Fructose 6-phosphate:D-glyceraldehyde-3-phosphate glycolaldehyde transferase, EC 2.2.1.1
   D-fructose-6-phosphate + Glyceraldehyde3-phosphate <-> D-Xylulose5-phosphate + D-Erythrose4-phosphate  (cytosol)
   Genes: NP_009675.3 or NP_015399.1

3. Sedoheptulose 1,7-bisphosphate 1-phosphohydrolase, EC 3.1.3.11, 3.1.3.37
   H2O + Sedoheptulose 1,7-bisphosphate -> Phosphate + Sedoheptulose7-phosphate  (cytosol)
   Genes: NP_012969.1

Genes: NP_012863.1, NP_012969.1, NP_009675.3, NP_015399.1